Alanine, aspartate and glutamate metabolism in Marinobacter hydrocarbonoclasticus ATCC 49840
Subsystem of Path2Models BMID000000142542, a genome-scale metabolic model of Marinobacter hydrocarbonoclasticus ATCC 49840. It holds 31 reactions and 27 genes.
The model assigns no subsystems; reactions are grouped by the KEGG pathway of their KEGG reaction, so a group may be only a fragment of its pathway. Arrows are two-way because the pipeline did not curate directions.

1. 5-phosphoribosylamine:diphosphate phospho-alpha-D-ribosyltransferase (glutamate-amidating) (MNXR55597_i), EC 2.4.2.14
   H2O + L-glutamine zwitterion + 5-phosphoribosyl diphosphate <=> diphosphate(3-) + 5-phosphonato-D-ribosylaminium(1-) + L-glutamate  (intracellular)
   Genes: purF
   KEGG R01072

2. hydrogen-carbonate:L-glutamine amido-ligase (ADP-forming, carbamate-phosphorylating) (MNXR33037_i), EC 6.3.5.5
   H2O + 2 ATP + L-glutamine zwitterion + bicarbonate <=> 2 H(+) + carbamoyl phosphate(2-) + 2 ADP + L-glutamate + phosphate  (intracellular)
   Genes: carB or carA
   KEGG R00575

3. carbamoyl-phosphate:L-aspartate carbamoyltransferase (MNXR856_i), EC 2.1.3.2
   H(+) + N-carbamoyl-L-aspartate(2-) + phosphate <=> carbamoyl phosphate(2-) + L-aspartate(1-)  (intracellular)
   Genes: MARHY_RS17450
   KEGG R01397

4. IMP:L-aspartate ligase (GDP-forming) (MNXR54990_i), EC 6.3.4.4
   H(+) + IMP(2-) + L-aspartate(1-) + GTP <=> 2 H(+) + GDP(2-) + N(6)-(1,2-dicarboxylatoethyl)-AMP(4-) + phosphate  (intracellular)
   Genes: MARHY_RS12660
   KEGG R01135

5. N6-(1,2-dicarboxyethyl)AMP AMP-lyase (fumarate-forming) (MNXR514_i), EC 4.3.2.2
   AMP + fumarate(2-) <=> N(6)-(1,2-dicarboxylatoethyl)-AMP(4-)  (intracellular)
   Genes: purB
   KEGG R01083

6. L-aspartate:L-glutamine amido-ligase (AMP-forming) (MNXR33036_i), EC 6.3.5.4
   H2O + ATP + L-glutamine zwitterion + L-aspartate(1-) <=> H(+) + diphosphate(3-) + AMP + L-asparagine zwitterion + L-glutamate  (intracellular)
   Genes: asnB or MARHY_RS16705 or gltB or MARHY_RS03390
   KEGG R00578

7. L-Asparagine amidohydrolase (MNXR842_i), EC 3.5.1.1, 3.5.1.38, 3.5.5.4
   NH4(+) + L-aspartate(1-) <=> L-asparagine zwitterion + H2O  (intracellular)
   Genes: MARHY_RS16705 or asnB
   KEGG R00485

8. L-aspartate:ammonia ligase (AMP-forming) (MNXR844_i), EC 6.3.1.1, 6.3.5.4
   H(+) + diphosphate(3-) + AMP + L-asparagine zwitterion <=> NH4(+) + ATP + L-aspartate(1-)  (intracellular)
   Genes: asnB or MARHY_RS16705
   KEGG R00483

9. aspartate racemase (MNXR6487_i), EC 5.1.1.13
   D-aspartate(1-) <=> L-aspartate(1-)  (intracellular)
   Genes: MARHY_RS10520
   KEGG R00491

10. L-Aspartic acid:oxygen oxidoreductase (deaminating) (MNXR863_i), EC 1.4.3.15, 1.4.3.16, 1.4.3.2
   H2O + dioxygen + L-aspartate(1-) <=> NH4(+) + hydrogen peroxide + oxaloacetate  (intracellular)
   Genes: nadB
   KEGG R00357

11. L-Alanine:NAD+ oxidoreductase (deaminating) (MNXR621_i), EC 1.4.1.1
   H2O + L-alanine zwitterion + NAD(+) <=> H(+) + NADH(2-) + NH4(+) + pyruvate  (intracellular)
   Genes: ald or MARHY_RS07350
   KEGG R00396

12. Succinate-semialdehyde:NAD+ oxidoreductase (MNXR4909_i), EC 1.2.1.16, 1.2.1.24
   2 H(+) + NADH(2-) + succinate(2-) <=> 4-oxobutanoate + H2O + NAD(+)  (intracellular)
   Genes: MARHY_RS16920
   KEGG R00713

13. L-glutamate:NAD+ oxidoreductase (transaminating) (MNXR31608_i), EC 1.4.1.14
   H(+) + NADH(2-) + 2-oxoglutarate + L-glutamine zwitterion <=> NAD(+) + 2 L-glutamate  (intracellular)
   Genes: gltB or MARHY_RS03390 or gdhA or MARHY_RS06495 or MARHY_RS10675 or MARHY_RS16190 or asnB
   KEGG R00093

14. L-Aspartate:2-oxoglutarate aminotransferase (MNXR32641_i), EC 2.6.1.1
   oxaloacetate + L-glutamate <=> 2-oxoglutarate + L-aspartate(1-)  (intracellular)
   Genes: MARHY_RS10675 or MARHY_RS16190 or MARHY_RS07350
   KEGG R00355

15. L-Alanine:2-oxoglutarate aminotransferase (MNXR32635_i), EC 2.6.1.2
   pyruvate + L-glutamate <=> 2-oxoglutarate + L-alanine zwitterion  (intracellular)
   Genes: MARHY_RS07350 or ald or MARHY_RS10675 or MARHY_RS16190
   KEGG R00258

16. L-Glutamate:NADP+ oxidoreductase (transaminating) (MNXR31609_i), EC 1.4.1.13
   H(+) + 2-oxoglutarate + L-glutamine zwitterion + NADPH <=> NADP(+) + 2 L-glutamate  (intracellular)
   Genes: gltB or MARHY_RS03390 or gdhA or MARHY_RS06495 or MARHY_RS10675 or MARHY_RS16190 or asnB
   KEGG R00114

17. L-glutamate:NAD+ oxidoreductase (deaminating) (MNXR32818_i), EC 1.4.1.2, 1.4.1.3, 1.4.1.4
   H2O + NAD(+) + L-glutamate <=> H(+) + NADH(2-) + NH4(+) + 2-oxoglutarate  (intracellular)
   Genes: MARHY_RS06495 or gdhA or gltB or MARHY_RS03390 or MARHY_RS10675 or MARHY_RS16190
   KEGG R00243

18. L-Glutamate:NADP+ oxidoreductase (deaminating) (MNXR33333_i), EC 1.4.1.13, 1.4.1.2, 1.4.1.3, 1.4.1.4
   H2O + NADP(+) + L-glutamate <=> H(+) + NH4(+) + 2-oxoglutarate + NADPH  (intracellular)
   Genes: gdhA or gltB or MARHY_RS03390 or MARHY_RS06495 or MARHY_RS10675 or MARHY_RS16190
   KEGG R00248

19. 4-aminobutanoate:2-oxoglutarate aminotransferase (MNXR30569_i), EC 2.6.1.19
   4-oxobutanoate + L-glutamate <=> 4-aminobutanoate + 2-oxoglutarate  (intracellular)
   Genes: MARHY_RS04865
   KEGG R01648

20. L-glutamate 1-carboxy-lyase (4-aminobutanoate-forming) (MNXR31600_i), EC 4.1.1.15, 4.1.1.19
   H(+) + L-glutamate <=> CO(2) + 4-aminobutanoate  (intracellular)
   Genes: panP
   KEGG R00261

21. 4-aminobutyrate transaminase (pyruvate dependent) (MNXR22781_i), EC 2.6.1.-, 2.6.1.96
   4-oxobutanoate + L-alanine zwitterion <=> 4-aminobutanoate + pyruvate  (intracellular)
   Genes: MARHY_RS04865
   KEGG R10178

22. L-Alanine:glyoxylate aminotransferase (MNXR574_i), EC 2.6.1.44
   pyruvate + glycine <=> L-alanine zwitterion + glyoxylate  (intracellular)
   Genes: MARHY_RS07350 or ald
   KEGG R00369

23. L-alanine:oxaloacetate aminotransferase (MNXR14595_i), EC 2.6.1.12
   pyruvate + L-aspartate(1-) <=> L-alanine zwitterion + oxaloacetate  (intracellular)
   Genes: MARHY_RS07350 or ald
   KEGG R00400

24. L-Glutamate:ammonia ligase (ADP-forming) (MNXR32767_i), EC 6.3.1.2
   H(+) + L-glutamine zwitterion + ADP + phosphate <=> NH4(+) + ATP + L-glutamate  (intracellular)
   Genes: glnA
   KEGG R00253

25. (S)-1-pyrroline-5-carboxylate:NAD+ oxidoreductase (MNXR32068_i), EC 1.5.1.-, 1.5.1.12
   2 H2O + (S)-1-pyrroline-5-carboxylate + NAD(+) <=> H(+) + NADH(2-) + L-glutamate  (intracellular)
   Genes: putA
   KEGG R00707

26. (S)-1-pyrroline-5-carboxylate:NADP+ oxidoreductase (MNXR32829_i), EC 1.5.1.12
   2 H2O + (S)-1-pyrroline-5-carboxylate + NADP(+) <=> H(+) + NADPH + L-glutamate  (intracellular)
   Genes: putA
   KEGG R00708

27. L-glutamine:D-fructose-6-phosphate isomerase (deaminating) (MNXR37162_i), EC 2.6.1.16
   L-glutamine zwitterion + beta-D-fructofuranose 6-phosphate(2-) <=> 2-ammonio-2-deoxy-D-glucopyranose 6-phosphate(1-) + L-glutamate  (intracellular)
   Genes: glmS or MARHY_RS12920
   KEGG R00768

28. L-Glutamine amidohydrolase (MNXR32746_i), EC 1.4.1.13, 1.4.7.1, 3.5.1.2, 3.5.1.38, 4.3.3.6, 6.3.5.4, 6.3.5.5
   H2O + L-glutamine zwitterion <=> NH4(+) + L-glutamate  (intracellular)
   Genes: glnA
   KEGG R00256

29. Succinate-semialdehyde:NADP+ oxidoreductase (MNXR4910_i), EC 1.2.1.16, 1.2.1.79
   2 H(+) + succinate(2-) + NADPH <=> 4-oxobutanoate + H2O + NADP(+)  (intracellular)
   Genes: MARHY_RS16920
   KEGG R00714

30. L-Citrulline:L-aspartate ligase (AMP-forming) (MNXR783_i), EC 6.3.4.5
   H(+) + diphosphate(3-) + AMP + (N(omega)-L-arginino)succinate(1-) <=> L-citrulline zwitterion + ATP + L-aspartate(1-)  (intracellular)
   Genes: MARHY_RS11940
   KEGG R01954

31. 2-(Nomega-L-arginino)succinate arginine-lyase (fumarate-forming) (MNXR782_i), EC 4.3.2.1
   L-argininium(1+) + fumarate(2-) <=> (N(omega)-L-arginino)succinate(1-)  (intracellular)
   Genes: argH
   KEGG R01086

Genes: purF, purB, MARHY_RS12660, carB, carA, MARHY_RS17450, asnB, MARHY_RS16705, gltB, MARHY_RS03390, MARHY_RS10520, nadB, MARHY_RS10675, MARHY_RS16190, MARHY_RS07350, MARHY_RS11940, argH, ald, MARHY_RS16920, gdhA, MARHY_RS06495, MARHY_RS04865, panP, glnA, putA, glmS, MARHY_RS12920